Thiamine metabolism in Bacillus cereus VDM062
Subsystem of AGORA2 Bacillus cereus VDM062, a genome-scale metabolic model of Bacillus cereus VDM062, version 2.01. It holds 17 reactions and 25 genes.

- 5-amino-1-(5-phospho-D-ribosyl)imidazole + H2O => 4-Amino-5-hydroxymethyl-2-methylpyrimidine + glycolaldehyde + 0.5 O2 + phosphate in the cytosol. 4-amino-5-hydroxymethyl-2-methylpyrimidine synthetase, encoded by IKS_RS03070. MetaNetX MNXR80464.
- 4-Amino-5-hydroxymethyl-2-methylpyrimidine + ATP => 4-Amino-2-methyl-5-phosphomethylpyrimidine + ADP + H+ in the cytosol. hydroxymethylpyrimidine kinase (ATP) (EC 2.7.1.49), encoded by IKS_RS24585. MetaNetX MNXR2985.
- 4-Amino-2-methyl-5-phosphomethylpyrimidine + ATP => 2-Methyl-4-amino-5-hydroxymethylpyrimidine diphosphate + ADP in the cytosol. phosphomethylpyrimidine kinase (EC 2.7.4.7), encoded by IKS_RS24585. MetaNetX MNXR69768.
- 2-Methyl-4-amino-5-hydroxymethylpyrimidine diphosphate + 4-Methyl-5-(2-phosphoethyl)-thiazole + H+ => Diphosphate + Thiamin monophosphate in the cytosol. thiamine-phosphate diphosphorylase (EC 2.5.1.3), encoded by IKS_RS26295. MetaNetX MNXR55960.
- ATP + Thiamin monophosphate => ADP + Thiamine diphosphate in the cytosol. thiamine-phosphate kinase (EC 2.7.4.16), no gene assigned.
- H2O + Thiamine diphosphate => H+ + phosphate + Thiamin monophosphate in the cytosol. Thiamin Pyrophosphatase (EC 3.6.1.-, 3.6.1.15), encoded by WP_002165027.1. KEGG R00615; MetaNetX MNXR104756.
- 2-Methyl-4-amino-5-hydroxymethylpyrimidine diphosphate + 4-Methyl-5-[2-(phosphonooxy)ethyl]-1,3-thiazole-2-carboxylate + 2 H+ <=> CO2 + Diphosphate + Thiamin monophosphate in the cytosol. Thiamine-phosphate diphosphorylase, encoded by 1053250.3.5369_5.peg.
- 5-amino-1-(5-phospho-D-ribosyl)imidazole + H2O + NAD+ => 4-Amino-2-methyl-5-phosphomethylpyrimidine + 2 Formate + 3 H+ + NADH in the cytosol. 4-amino-2-methyl-5-phosphomethylpyrimidine synthetase, no gene assigned. MetaNetX MNXR68362.
- 5-amino-1-(5-phospho-D-ribosyl)imidazole + S-Adenosyl-L-methionine => 4-Amino-2-methyl-5-phosphomethylpyrimidine + carbon monoxide + 5-Deoxyadenosine + Formate + 2 H+ + L-methionine in the cytosol. 4-amino-2-methyl-5-phosphomethylpyrimidine synthetase, encoded by 1053250.3.587_16.peg.
- Glycine + O2 => Hydrogen peroxide + Iminoglycine in the cytosol. Glycine oxidase (EC 1.4.3.19), encoded by 1053250.3.5059.peg. MetaNetX MNXR94114.
- 1-deoxy-D-xylulose 5-phosphate + Iminoglycine + Thiocarboxy-[ThiS protein] <=> 2-[(2R,5Z)-2-Carboxy-4-methylthiazol-5(2H)-ylidene]ethyl phosphate + 2 H2O + H+ + [ThiS protein] in the cytosol. Thiazole synthase, encoded by 1053250.3.5057.peg.
- Glycine + H2O + O2 => glyoxylate + Hydrogen peroxide + Ammonium in the cytosol. Glycine oxidase (EC 1.4.3.19, 1.4.3.3), encoded by IKS_RS24605 or WP_002188359.1.
- Adenylyl-[ThiS protein] + S-sulfanylcysteine-[IscS protein] + NADPH <=> AMP + HS-[IscS protein] + NADP+ + Thiocarboxy-[ThiS protein] in the cytosol. tRNA uracil 4-sulfurtransferase, encoded by 1053250.3.1150_21.peg.
- ATP + L-cysteine + 1-deoxy-D-xylulose 5-phosphate + L-tyrosine => 4-Hydroxy-benzyl alcohol + 4-Methyl-5-(2-phosphoethyl)-thiazole + L-alanine + AMP + CO2 + H2O + H+ + Diphosphate in the cytosol. thiazole phosphate synthesis, encoded by IKS_RS24590 and unknown genes and (IKS_RS07010 or WP_002015930.1 or WP_002129219.1 or WP_002192474.1 or IKS_RS06845) and IKS_RS24595 and IKS_RS24600. MetaNetX MNXR69971.
- ATP + Thiamin => AMP + H+ + Thiamine diphosphate in the cytosol. Thiamin Pyrophosphokinase (Ec 2.7.6.2), encoded by IKS_RS09810. KEGG R00619; MetaNetX MNXR104886.
- H2O + Thiamin => 4-Amino-5-hydroxymethyl-2-methylpyrimidine + 4-Methyl-5-(2-hydroxyethyl)-thiazole + H+ in the cytosol. thiaminase (EC 3.5.99.2), encoded by IKS_RS15235 or (IKS_RS08835 or WP_002033913.1). MetaNetX MNXR5106.
- 4-Methyl-5-(2-hydroxyethyl)-thiazole + ATP => 4-Methyl-5-(2-phosphoethyl)-thiazole + ADP + H+ in the cytosol. hydroxyethylthiazole kinase (EC 2.7.1.50), encoded by WP_002191810.1 or IKS_RS26300. MetaNetX MNXR2946.

Genes: IKS_RS03070, 1053250.3.587_16.peg, 1053250.3.5057.peg, 1053250.3.5059.peg, IKS_RS24605, WP_002188359.1, WP_002191810.1, IKS_RS26300, IKS_RS24585, WP_002165027.1, 1053250.3.1150_21.peg, IKS_RS24590, IKS_RS07010, WP_002015930.1, WP_002129219.1, WP_002192474.1, IKS_RS06845, IKS_RS24595, IKS_RS24600, IKS_RS09810, IKS_RS15235, IKS_RS08835, WP_002033913.1, IKS_RS26295, 1053250.3.5369_5.peg